One subsystem of Mus musculus (SchroederLabWSU/ecMMU1868-TPS), a genome-scale metabolic model of Mus musculus: 115 reactions and 51 genes.

- D-Galactosyl-N-Acylsphingosine + Water -> N-Acylsphingosine + D-Glucose in the lysosome. Galactosylceramidase, encoded by Galc.
- N-Acetyl-Beta-D-Galactosaminyl-(1->4)-[Alpha-N-Acetylneuraminosyl-(2->3)]-Beta-D-Galactosyl-Beta-D-Glucosyl-(1<->1)-Ceramide Anion + Proton -> Gm2A:Gm2-Ganglioside in the lysosome. HMR 0835, encoded by Gm2a.
- Gm2A:Gm2-Ganglioside + Water -> N-Acetyl-D-Galactosamine + Alpha-N-Acetylneuraminosyl-(2->3)-Beta-D-Galactosyl-(1->4)-Beta-D-Glucosylceramide + Proton in the lysosome. Beta-N-Acetylhexosaminidase, encoded by Hexb.
- Gm2A:Gm2-Ganglioside + Water -> N-Acetyl-D-Galactosamine + Alpha-N-Acetylneuraminosyl-(2->3)-Beta-D-Galactosyl-(1->4)-Beta-D-Glucosylceramide + Proton in the lysosome. Beta-N-Acetylhexosaminidase, encoded by Hexd.
- Gm2A:Gm2-Ganglioside + Water -> N-Acetyl-D-Galactosamine + Alpha-N-Acetylneuraminosyl-(2->3)-Beta-D-Galactosyl-(1->4)-Beta-D-Glucosylceramide + Proton in the lysosome. Beta-N-Acetylhexosaminidase, encoded by Hexa.
- Dihydroceramide + Proton + Nicotinamide Adenine Dinucleotide Phosphate - Reduced + Oxygen -> N-Acylsphingosine + 2 Water + Nicotinamide Adenine Dinucleotide Phosphate in the cytoplasm. Re2675C2, no gene assigned.
- N-Acylsphingosine + Uridine-5'-Diphosphate-D-Galactose -> D-Galactosyl-N-Acylsphingosine + Proton + Uridine Diphosphate in the cytoplasm. N-Acylsphingosine Galactosyltransferase, no gene assigned.
- D-Galactosyl-N-Acylsphingosine + Uridine-5'-Diphosphate-D-Galactose -> Digalactosylceramide + Proton + Uridine Diphosphate in the cytoplasm. RE2666C, no gene assigned.
- Psychosine + Proton + Uridine Diphosphate -> Sphingosine + Uridine-5'-Diphosphate-D-Galactose in the cytoplasm. UDP-Alpha-D-Galactose:Sphingosine 1-Beta-Galactosyltransferase (reversible), no gene assigned.
- Sphingosine + Uridine-5'-Diphosphate-D-Galactose -> Psychosine + Proton + Uridine Diphosphate in the cytoplasm. UDP-Alpha-D-Galactose:Sphingosine 1-Beta-Galactosyltransferase, no gene assigned.
- Globoside + Uridine-5'-Diphosphate-D-Galactose -> Galactosylgloboside + Proton + Uridine Diphosphate in the cytoplasm. HMR 0809, no gene assigned.
- Gibberellin A2 + Uridine-5'-Diphosphate-D-Galactose -> Gibberellin A1 + Proton + Uridine Diphosphate in the cytoplasm. Ganglioside Galactosyltransferase, encoded by B3galt4.
- Cytidine-5'-Monophosphate-N-Acetyl-Beta-Neuraminate + Gibberellin A1 -> Cytidine 5'-Monophosphate + Gm1B + Proton in the cytoplasm. Beta-Galactoside Alpha-2, 3-Sialyltransferase, encoded by St3gal1.
- Cytidine-5'-Monophosphate-N-Acetyl-Beta-Neuraminate + Gm1B -> Cytidine 5'-Monophosphate + Gd1C + Proton in the cytoplasm. HMR 0822, encoded by St8sia5.
- Cytidine-5'-Monophosphate-N-Acetyl-Beta-Neuraminate + Gm1B -> Cytidine 5'-Monophosphate + N-Acetylneuraminosyl-D-Galactosyl-N-Acetyl-D-Galactosaminyl-(N-Acetylneuraminosyl)-D-Galactosyl-D-Glucosylceramide Dianion + Proton in the cytoplasm. HMR 0823, encoded by St6galnac5.
- Cytidine-5'-Monophosphate-N-Acetyl-Beta-Neuraminate + N-Acetylneuraminosyl-D-Galactosyl-N-Acetyl-D-Galactosaminyl-(N-Acetylneuraminosyl)-D-Galactosyl-D-Glucosylceramide Dianion -> Cytidine 5'-Monophosphate + Gt1A + Proton in the cytoplasm. HMR 0839, encoded by St8sia5.
- Cytidine-5'-Monophosphate-N-Acetyl-Beta-Neuraminate + Gt1A -> Cytidine 5'-Monophosphate + Gq1B + Proton in the cytoplasm. Alpha-N-Acetylneuraminate Alpha-2, 8-Sialyltransferase, encoded by St8sia1.
- Gq1B + Water -> N-Acetylneuraminate + Gt1B in the cytoplasm. Exo-Alpha-Sialidase, encoded by Neu2.
- Cytidine-5'-Monophosphate-N-Acetyl-Beta-Neuraminate + Gt1B -> Cytidine 5'-Monophosphate + Gq1B + Proton in the cytoplasm. HMR 0846, encoded by St8sia5.
- Gq1B + Water -> N-Acetylneuraminate + Gt1B in the cytoplasm. Exo-Alpha-Sialidase, encoded by Neu3.
- Cytidine-5'-Monophosphate-N-Acetyl-Beta-Neuraminate + Gt1B -> Cytidine 5'-Monophosphate + Gq1Balpha + Proton in the cytoplasm. HMR 0848, encoded by St6galnac6.
- Gq1B + Water -> N-Acetylneuraminate + Gt1B in the cytoplasm. Exo-Alpha-Sialidase, encoded by Neu4.
- Gq1B + Water -> N-Acetylneuraminate + Gt1B in the cytoplasm. Exo-Alpha-Sialidase, encoded by Neu1.
- Cytidine-5'-Monophosphate-N-Acetyl-Beta-Neuraminate + N-Acetylneuraminosyl-D-Galactosyl-N-Acetyl-D-Galactosaminyl-(N-Acetylneuraminosyl)-D-Galactosyl-D-Glucosylceramide Dianion -> Cytidine 5'-Monophosphate + Gt1B + Proton in the cytoplasm. Alpha-N-Acetylneuraminate Alpha-2, 8-Sialyltransferase, encoded by St8sia1.
- Cytidine-5'-Monophosphate-N-Acetyl-Beta-Neuraminate + Gm1B -> Cytidine 5'-Monophosphate + N-Acetylneuraminosyl-D-Galactosyl-N-Acetyl-D-Galactosaminyl-(N-Acetylneuraminosyl)-D-Galactosyl-D-Glucosylceramide Dianion + Proton in the cytoplasm. HMR 0823, encoded by St6galnac4.
- Cytidine-5'-Monophosphate-N-Acetyl-Beta-Neuraminate + Gm1B -> Cytidine 5'-Monophosphate + N-Acetylneuraminosyl-D-Galactosyl-N-Acetyl-D-Galactosaminyl-(N-Acetylneuraminosyl)-D-Galactosyl-D-Glucosylceramide Dianion + Proton in the cytoplasm. HMR 0823, encoded by St6galnac6.
- Cytidine-5'-Monophosphate-N-Acetyl-Beta-Neuraminate + Gm1B -> Cytidine 5'-Monophosphate + N-Acetylneuraminosyl-D-Galactosyl-N-Acetyl-D-Galactosaminyl-(N-Acetylneuraminosyl)-D-Galactosyl-D-Glucosylceramide Dianion + Proton in the cytoplasm. HMR 0823, encoded by St6galnac3.
- Cytidine-5'-Monophosphate-N-Acetyl-Beta-Neuraminate + Gibberellin A1 -> Cytidine 5'-Monophosphate + Gm1B + Proton in the cytoplasm. Beta-Galactoside Alpha-2, 3-Sialyltransferase, encoded by St3gal4.
- Cytidine-5'-Monophosphate-N-Acetyl-Beta-Neuraminate + Gibberellin A1 -> Cytidine 5'-Monophosphate + Gm1B + Proton in the cytoplasm. Beta-Galactoside Alpha-2, 3-Sialyltransferase, encoded by St3gal2.
- Gibberellin A1 + Water -> Gibberellin A2 + D-Galactose in the cytoplasm. Beta-Galactosidase, encoded by Lct.
- Gibberellin A2 + Water -> N-Acetyl-D-Galactosamine + Galactosyl Glucosyl Ceramide in the cytoplasm. Beta-N-Acetylhexosaminidase, encoded by Hexb.
- Galactosyl Glucosyl Ceramide + Uridine-5'-Diphosphate-N-Acetyl-D-Galactosamine -> Gibberellin A2 + Proton + Uridine Diphosphate in the cytoplasm. (N-Acetylneuraminyl)-Galactosylglucosylceramide N-Acetylgalactosaminyltransferase, encoded by B4galnt1.
- Gibberellin A2 + Water -> N-Acetyl-D-Galactosamine + Galactosyl Glucosyl Ceramide in the cytoplasm. Beta-N-Acetylhexosaminidase, encoded by Hexd.
- Cytidine-5'-Monophosphate-N-Acetyl-Beta-Neuraminate + Galactosyl Glucosyl Ceramide -> Cytidine 5'-Monophosphate + Alpha-N-Acetylneuraminosyl-(2->3)-Beta-D-Galactosyl-(1->4)-Beta-D-Glucosylceramide + Proton in the cytoplasm. Lactosylceramide Alpha-2, 3-Sialyltransferase, encoded by St3gal5.
- Alpha-N-Acetylneuraminosyl-(2->3)-Beta-D-Galactosyl-(1->4)-Beta-D-Glucosylceramide + Water -> N-Acetylneuraminate + Galactosyl Glucosyl Ceramide in the cytoplasm. Exo-Alpha-Sialidase, encoded by Neu2.
- Galactosyl Glucosyl Ceramide + Uridine-5'-Diphosphate-N-Acetyl-Alpha-D-Glucosamine -> Lactotriaosylceramide + Proton + Uridine Diphosphate in the cytoplasm. Lactosylceramide 1, 3-N-Acetyl-Beta-D-Glucosaminyltransferase, encoded by B3gnt5.
- Lactotriaosylceramide + Uridine-5'-Diphosphate-D-Galactose -> D-Glucosylceramide + Proton + Uridine Diphosphate in the cytoplasm. Glucosaminylgalactosylglucosylceramide Beta-Galactosyltransferase, encoded by B3galt2.
- D-Glucosylceramide + Guanosine-5'-Diphosphate-L-Fucose -> Fuc-alpha1->2Gal-beta1->3GlcNAc-beta1->3Gal-beta1->4Glc-beta1-1'Cer + Guanosine-5'-Diphosphate + Proton in the cytoplasm. Galactoside 2-Alpha-L-Fucosyltransferase, encoded by Fut1.
- Fuc-alpha1->2Gal-beta1->3GlcNAc-beta1->3Gal-beta1->4Glc-beta1-1'Cer + Uridine-5'-Diphosphate-N-Acetyl-D-Galactosamine -> Type Ia Glycolipid + Proton + Uridine Diphosphate in the cytoplasm. HMR 0867, encoded by Abo.
- Type Ia Glycolipid + Guanosine-5'-Diphosphate-L-Fucose -> (Gal)2 (GalNac)1 (Glc)1 (GlcNac)1 (LFuc)2 (Cer)1 + Guanosine-5'-Diphosphate + Proton in the cytoplasm. 3-Galactosyl-N-Acetylglucosaminide 4-Alpha-L-Fucosyltransferase, no gene assigned.
- (Gal)3 (Glc)1 (GlcNac)1 (LFuc)2 (Cer)1 + Guanosine-5'-Diphosphate + Proton -> Gal-Alpha1->3(Fuc-Alpha1->2)Gal-Beta1->3GlcNac-Beta1->3LacCer + Guanosine-5'-Diphosphate-L-Fucose in the cytoplasm. 3-Galactosyl-N-Acetylglucosaminide 4-Alpha-L-Fucosyltransferase, no gene assigned.
- Gal-Alpha1->3(Fuc-Alpha1->2)Gal-Beta1->3GlcNac-Beta1->3LacCer + Guanosine-5'-Diphosphate-L-Fucose -> (Gal)3 (Glc)1 (GlcNac)1 (LFuc)2 (Cer)1 + Guanosine-5'-Diphosphate + Proton in the cytoplasm. 3-Galactosyl-N-Acetylglucosaminide 4-Alpha-L-Fucosyltransferase (reversible), no gene assigned.
- D-Glucosylceramide + Guanosine-5'-Diphosphate-L-Fucose -> Fuc-alpha1->2Gal-beta1->3GlcNAc-beta1->3Gal-beta1->4Glc-beta1-1'Cer + Guanosine-5'-Diphosphate + Proton in the cytoplasm. Galactoside 2-Alpha-L-Fucosyltransferase, encoded by Fut2.
- Fuc-alpha1->2Gal-beta1->3GlcNAc-beta1->3Gal-beta1->4Glc-beta1-1'Cer + Uridine-5'-Diphosphate-D-Galactose -> Gal-Alpha1->3(Fuc-Alpha1->2)Gal-Beta1->3GlcNac-Beta1->3LacCer + Proton + Uridine Diphosphate in the cytoplasm. Fucosylgalactoside 3-Alpha-Galactosyltransferase, encoded by Abo.
- Alpha-N-Acetylneuraminyl-2,3-Beta-D-Galactosyl-1,4-N-Acetyl-Beta-D-Glucosaminyl-1,3-Beta-D-Galactosyl-1,4-D-Glucosylceramide + Guanosine-5'-Diphosphate-L-Fucose -> Iv3-A-Neuac,Iii3-A-Fuc-Nlc4Cer + Guanosine-5'-Diphosphate + Proton in the cytoplasm. 4-Galactosyl-N-Acetylglucosaminide 3-Alpha-L-Fucosyltransferase, encoded by Fut9.
- Alpha-N-Acetylneuraminyl-2,3-Beta-D-Galactosyl-1,4-N-Acetyl-Beta-D-Glucosaminyl-1,3-Beta-D-Galactosyl-1,4-D-Glucosylceramide + Guanosine-5'-Diphosphate-L-Fucose -> Iv3-A-Neuac,Iii3-A-Fuc-Nlc4Cer + Guanosine-5'-Diphosphate + Proton in the cytoplasm. 4-Galactosyl-N-Acetylglucosaminide 3-Alpha-L-Fucosyltransferase, encoded by Fut7.
- Alpha-N-Acetylneuraminyl-2,3-Beta-D-Galactosyl-1,4-N-Acetyl-Beta-D-Glucosaminyl-1,3-Beta-D-Galactosyl-1,4-D-Glucosylceramide + Guanosine-5'-Diphosphate-L-Fucose -> Iv3-A-Neuac,Iii3-A-Fuc-Nlc4Cer + Guanosine-5'-Diphosphate + Proton in the cytoplasm. 4-Galactosyl-N-Acetylglucosaminide 3-Alpha-L-Fucosyltransferase, encoded by Fut4.
- Nlc6Cer + Guanosine-5'-Diphosphate-L-Fucose -> Iii3Fuc-Nlc6Cer + Guanosine-5'-Diphosphate + Proton in the cytoplasm. 4-Galactosyl-N-Acetylglucosaminide 3-Alpha-L-Fucosyltransferase, encoded by Fut9.
- Nlc6Cer + Guanosine-5'-Diphosphate-L-Fucose -> Iii3Fuc-Nlc6Cer + Guanosine-5'-Diphosphate + Proton in the cytoplasm. 4-Galactosyl-N-Acetylglucosaminide 3-Alpha-L-Fucosyltransferase, encoded by Fut4.
- Lactotriaosylceramide + Uridine-5'-Diphosphate-D-Galactose -> D-Glucosylceramide + Proton + Uridine Diphosphate in the cytoplasm. Glucosaminylgalactosylglucosylceramide Beta-Galactosyltransferase, encoded by B3galt1.
- Lactotriaosylceramide + Uridine-5'-Diphosphate-D-Galactose -> D-Glucosylceramide + Proton + Uridine Diphosphate in the cytoplasm. Glucosaminylgalactosylglucosylceramide Beta-Galactosyltransferase, encoded by B3galt5.
- Lactotriaosylceramide + Uridine-5'-Diphosphate-D-Galactose -> Paragloboside + Proton + Uridine Diphosphate in the cytoplasm. HMR 0875, encoded by B4galt1.
- Paragloboside + Cytidine-5'-Monophosphate-N-Acetyl-Beta-Neuraminate -> Alpha-N-Acetylneuraminyl-2,3-Beta-D-Galactosyl-1,4-N-Acetyl-Beta-D-Glucosaminyl-1,3-Beta-D-Galactosyl-1,4-D-Glucosylceramide + Cytidine 5'-Monophosphate + Proton in the cytoplasm. Neolactotetraosylceramide Alpha-2, 3-Sialyltransferase, encoded by St3gal6.
- Alpha-N-Acetylneuraminyl-2,3-Beta-D-Galactosyl-1,4-N-Acetyl-Beta-D-Glucosaminyl-1,3-Beta-D-Galactosyl-1,4-D-Glucosylceramide + Cytidine-5'-Monophosphate-N-Acetyl-Beta-Neuraminate -> 3',8'-LD1 + Cytidine 5'-Monophosphate + Proton in the cytoplasm. Alpha-N-Acetylneuraminate Alpha-2, 8-Sialyltransferase, encoded by St8sia1.
- Paragloboside + Uridine-5'-Diphosphate-N-Acetyl-Alpha-D-Glucosamine -> N-Acetyl-D-Glucosaminyl-1,3-Beta-D-Galactosyl-1,4-N-Acetyl-Beta-D-Glucosaminyl-1,3-Beta-D-Galactosyl-1,4-Beta-D-Glucosylceramide + Proton + Uridine Diphosphate in the cytoplasm. N-Acetyllactosaminide Beta-1, 3-N-Acetylglucosaminyltransferase, encoded by B3gnt2.
- N-Acetyl-D-Glucosaminyl-1,3-Beta-D-Galactosyl-1,4-N-Acetyl-Beta-D-Glucosaminyl-1,3-Beta-D-Galactosyl-1,4-Beta-D-Glucosylceramide + Uridine-5'-Diphosphate-D-Galactose -> Nlc6Cer + Proton + Uridine Diphosphate in the cytoplasm. HMR 0890, encoded by B4galt1.
- Nlc6Cer + Uridine-5'-Diphosphate-N-Acetyl-Alpha-D-Glucosamine -> (Gal)3 (Glc)1 (Glcnac)3 (Cer)1 + Proton + Uridine Diphosphate in the cytoplasm. HMR 0906, encoded by Gcnt2.
- Cytidine-5'-Monophosphate-N-Acetyl-Beta-Neuraminate + Nlc6Cer -> Vi3Neuac-Nlc6Cer + Cytidine 5'-Monophosphate + Proton in the cytoplasm. HMR 0910, encoded by St3gal6.
- N-Acetyl-D-Glucosaminyl-1,3-Beta-D-Galactosyl-1,4-N-Acetyl-Beta-D-Glucosaminyl-1,3-Beta-D-Galactosyl-1,4-Beta-D-Glucosylceramide + Uridine-5'-Diphosphate-D-Galactose -> Nlc6Cer + Proton + Uridine Diphosphate in the cytoplasm. HMR 0890, encoded by B4galt2.
- N-Acetyl-D-Glucosaminyl-1,3-Beta-D-Galactosyl-1,4-N-Acetyl-Beta-D-Glucosaminyl-1,3-Beta-D-Galactosyl-1,4-Beta-D-Glucosylceramide + Uridine-5'-Diphosphate-D-Galactose -> Nlc6Cer + Proton + Uridine Diphosphate in the cytoplasm. HMR 0890, encoded by B4galt4.
- N-Acetyl-D-Glucosaminyl-1,3-Beta-D-Galactosyl-1,4-N-Acetyl-Beta-D-Glucosaminyl-1,3-Beta-D-Galactosyl-1,4-Beta-D-Glucosylceramide + Uridine-5'-Diphosphate-D-Galactose -> Nlc6Cer + Proton + Uridine Diphosphate in the cytoplasm. HMR 0890, encoded by B4galt3.
- Paragloboside + Uridine-5'-Diphosphate-N-Acetyl-Alpha-D-Glucosamine -> N-Acetyl-D-Glucosaminyl-1,3-Beta-D-Galactosyl-1,4-N-Acetyl-Beta-D-Glucosaminyl-1,3-Beta-D-Galactosyl-1,4-Beta-D-Glucosylceramide + Proton + Uridine Diphosphate in the cytoplasm. N-Acetyllactosaminide Beta-1, 3-N-Acetylglucosaminyltransferase, encoded by B4gat1.
- Paragloboside + Uridine-5'-Diphosphate-N-Acetyl-Alpha-D-Glucosamine -> N-Acetyl-D-Glucosaminyl-1,3-Beta-D-Galactosyl-1,4-N-Acetyl-Beta-D-Glucosaminyl-1,3-Beta-D-Galactosyl-1,4-Beta-D-Glucosylceramide + Proton + Uridine Diphosphate in the cytoplasm. N-Acetyllactosaminide Beta-1, 3-N-Acetylglucosaminyltransferase, encoded by B3gnt4.
- Paragloboside + Uridine-5'-Diphosphate-N-Acetyl-Alpha-D-Glucosamine -> N-Acetyl-D-Glucosaminyl-1,3-Beta-D-Galactosyl-1,4-N-Acetyl-Beta-D-Glucosaminyl-1,3-Beta-D-Galactosyl-1,4-Beta-D-Glucosylceramide + Proton + Uridine Diphosphate in the cytoplasm. N-Acetyllactosaminide Beta-1, 3-N-Acetylglucosaminyltransferase, encoded by B3gnt3.
- Lactotriaosylceramide + Uridine-5'-Diphosphate-D-Galactose -> Paragloboside + Proton + Uridine Diphosphate in the cytoplasm. HMR 0875, encoded by B4galt2.
- Lactotriaosylceramide + Uridine-5'-Diphosphate-D-Galactose -> Paragloboside + Proton + Uridine Diphosphate in the cytoplasm. HMR 0875, encoded by B4galt4.
- Lactotriaosylceramide + Uridine-5'-Diphosphate-D-Galactose -> Paragloboside + Proton + Uridine Diphosphate in the cytoplasm. HMR 0875, encoded by B4galt3.
- Alpha-N-Acetylneuraminosyl-(2->3)-Beta-D-Galactosyl-(1->4)-Beta-D-Glucosylceramide + Water -> N-Acetylneuraminate + Galactosyl Glucosyl Ceramide in the cytoplasm. Exo-Alpha-Sialidase, encoded by Neu3.
- Alpha-N-Acetylneuraminosyl-(2->3)-Beta-D-Galactosyl-(1->4)-Beta-D-Glucosylceramide + Water -> N-Acetylneuraminate + Galactosyl Glucosyl Ceramide in the cytoplasm. Exo-Alpha-Sialidase, encoded by Neu4.
- Alpha-N-Acetylneuraminosyl-(2->3)-Beta-D-Galactosyl-(1->4)-Beta-D-Glucosylceramide + Water -> N-Acetylneuraminate + Galactosyl Glucosyl Ceramide in the cytoplasm. Exo-Alpha-Sialidase, encoded by Neu1.
- Alpha-N-Acetylneuraminosyl-(2->3)-Beta-D-Galactosyl-(1->4)-Beta-D-Glucosylceramide + Uridine-5'-Diphosphate-N-Acetyl-D-Galactosamine -> N-Acetyl-Beta-D-Galactosaminyl-(1->4)-[Alpha-N-Acetylneuraminosyl-(2->3)]-Beta-D-Galactosyl-Beta-D-Glucosyl-(1<->1)-Ceramide Anion + Proton + Uridine Diphosphate in the cytoplasm. (N-Acetylneuraminyl)-Galactosylglucosylceramide N-Acetylgalactosaminyltransferase, encoded by B4galnt1.
- N-Acetyl-Beta-D-Galactosaminyl-(1->4)-[Alpha-N-Acetylneuraminosyl-(2->3)]-Beta-D-Galactosyl-Beta-D-Glucosyl-(1<->1)-Ceramide Anion + Water -> N-Acetyl-D-Galactosamine + Alpha-N-Acetylneuraminosyl-(2->3)-Beta-D-Galactosyl-(1->4)-Beta-D-Glucosylceramide in the cytoplasm. Beta-N-Acetylhexosaminidase, encoded by Hexb.
- Cytidine-5'-Monophosphate-N-Acetyl-Beta-Neuraminate + Alpha-N-Acetylneuraminosyl-(2->3)-Beta-D-Galactosyl-(1->4)-Beta-D-Glucosylceramide -> Cytidine 5'-Monophosphate + Gd3 + Proton in the cytoplasm. Alpha-N-Acetylneuraminate Alpha-2, 8-Sialyltransferase, encoded by St8sia1.
- Gd3 + Uridine-5'-Diphosphate-N-Acetyl-D-Galactosamine -> GalNac-Beta1->4(Neuac-Alpha2->8Neuac2->3)Gal-Beta1->4Glc-Beta1->1'Cer + Proton + Uridine Diphosphate in the cytoplasm. (N-Acetylneuraminyl)-Galactosylglucosylceramide N-Acetylgalactosaminyltransferase, encoded by B4galnt1.
- GalNac-Beta1->4(Neuac-Alpha2->8Neuac2->3)Gal-Beta1->4Glc-Beta1->1'Cer + Uridine-5'-Diphosphate-D-Galactose -> Gd1B + Proton + Uridine Diphosphate in the cytoplasm. Ganglioside Galactosyltransferase, encoded by B3galt4.
- Cytidine-5'-Monophosphate-N-Acetyl-Beta-Neuraminate + Gd1B -> Cytidine 5'-Monophosphate + Gt1B + Proton in the cytoplasm. Beta-Galactoside Alpha-2, 3-Sialyltransferase, encoded by St3gal1.
- Cytidine-5'-Monophosphate-N-Acetyl-Beta-Neuraminate + Gd1B -> Cytidine 5'-Monophosphate + Gt1B + Proton in the cytoplasm. Beta-Galactoside Alpha-2, 3-Sialyltransferase, encoded by St3gal4.
- Cytidine-5'-Monophosphate-N-Acetyl-Beta-Neuraminate + Gd1B -> Cytidine 5'-Monophosphate + Gt1B + Proton in the cytoplasm. Beta-Galactoside Alpha-2, 3-Sialyltransferase, encoded by St3gal2.
- Cytidine-5'-Monophosphate-N-Acetyl-Beta-Neuraminate + Gd3 -> Cytidine 5'-Monophosphate + Gt3 + Proton in the cytoplasm. Alpha-N-Acetylneuraminate Alpha-2, 8-Sialyltransferase, encoded by St8sia5.
- Cytidine-5'-Monophosphate-N-Acetyl-Beta-Neuraminate + Gd3 -> Cytidine 5'-Monophosphate + Gt3 + Proton in the cytoplasm. Alpha-N-Acetylneuraminate Alpha-2, 8-Sialyltransferase, encoded by St8sia1.
- N-Acetyl-Beta-D-Galactosaminyl-(1->4)-[Alpha-N-Acetylneuraminosyl-(2->3)]-Beta-D-Galactosyl-Beta-D-Glucosyl-(1<->1)-Ceramide Anion + Water -> N-Acetyl-D-Galactosamine + Alpha-N-Acetylneuraminosyl-(2->3)-Beta-D-Galactosyl-(1->4)-Beta-D-Glucosylceramide in the cytoplasm. Beta-N-Acetylhexosaminidase, encoded by Hexd.
- N-Acetyl-Beta-D-Galactosaminyl-(1->4)-[Alpha-N-Acetylneuraminosyl-(2->3)]-Beta-D-Galactosyl-Beta-D-Glucosyl-(1<->1)-Ceramide Anion + Water -> N-Acetyl-D-Galactosamine + Alpha-N-Acetylneuraminosyl-(2->3)-Beta-D-Galactosyl-(1->4)-Beta-D-Glucosylceramide in the cytoplasm. Beta-N-Acetylhexosaminidase, encoded by Hexa.
- N-Acetyl-Beta-D-Galactosaminyl-(1->4)-[Alpha-N-Acetylneuraminosyl-(2->3)]-Beta-D-Galactosyl-Beta-D-Glucosyl-(1<->1)-Ceramide Anion + Uridine-5'-Diphosphate-D-Galactose -> Ganglioside Gm1 + Proton + Uridine Diphosphate in the cytoplasm. Ganglioside Galactosyltransferase, encoded by B3galt4.
- Ganglioside Gm1 + Water -> D-Galactose + N-Acetyl-Beta-D-Galactosaminyl-(1->4)-[Alpha-N-Acetylneuraminosyl-(2->3)]-Beta-D-Galactosyl-Beta-D-Glucosyl-(1<->1)-Ceramide Anion in the cytoplasm. Beta-Galactosidase, encoded by Lct.
- Cytidine-5'-Monophosphate-N-Acetyl-Beta-Neuraminate + N-Acetyl-Beta-D-Galactosaminyl-(1->4)-[Alpha-N-Acetylneuraminosyl-(2->3)]-Beta-D-Galactosyl-Beta-D-Glucosyl-(1<->1)-Ceramide Anion -> Cytidine 5'-Monophosphate + GalNac-Beta1->4(Neuac-Alpha2->8Neuac2->3)Gal-Beta1->4Glc-Beta1->1'Cer + Proton in the cytoplasm. Alpha-N-Acetylneuraminate Alpha-2, 8-Sialyltransferase, encoded by St8sia1.
- Ganglioside Gm1 + Water -> D-Galactose + N-Acetyl-Beta-D-Galactosaminyl-(1->4)-[Alpha-N-Acetylneuraminosyl-(2->3)]-Beta-D-Galactosyl-Beta-D-Glucosyl-(1<->1)-Ceramide Anion in the cytoplasm. Beta-Galactosidase, encoded by Glb1l.
- Ganglioside Gm1 + Water -> D-Galactose + N-Acetyl-Beta-D-Galactosaminyl-(1->4)-[Alpha-N-Acetylneuraminosyl-(2->3)]-Beta-D-Galactosyl-Beta-D-Glucosyl-(1<->1)-Ceramide Anion in the cytoplasm. Beta-Galactosidase, encoded by Glb1.
- Cytidine-5'-Monophosphate-N-Acetyl-Beta-Neuraminate + Ganglioside Gm1 -> Cytidine 5'-Monophosphate + N-Acetylneuraminosyl-D-Galactosyl-N-Acetyl-D-Galactosaminyl-(N-Acetylneuraminosyl)-D-Galactosyl-D-Glucosylceramide Dianion + Proton in the cytoplasm. Beta-Galactoside Alpha-2, 3-Sialyltransferase, encoded by St3gal1.
- Cytidine-5'-Monophosphate-N-Acetyl-Beta-Neuraminate + Ganglioside Gm1 -> Cytidine 5'-Monophosphate + N-Acetylneuraminosyl-D-Galactosyl-N-Acetyl-D-Galactosaminyl-(N-Acetylneuraminosyl)-D-Galactosyl-D-Glucosylceramide Dianion + Proton in the cytoplasm. Beta-Galactoside Alpha-2, 3-Sialyltransferase, encoded by St3gal4.
- Cytidine-5'-Monophosphate-N-Acetyl-Beta-Neuraminate + Ganglioside Gm1 -> Cytidine 5'-Monophosphate + N-Acetylneuraminosyl-D-Galactosyl-N-Acetyl-D-Galactosaminyl-(N-Acetylneuraminosyl)-D-Galactosyl-D-Glucosylceramide Dianion + Proton in the cytoplasm. Beta-Galactoside Alpha-2, 3-Sialyltransferase, encoded by St3gal2.
- Cytidine-5'-Monophosphate-N-Acetyl-Beta-Neuraminate + Ganglioside Gm1 -> Cytidine 5'-Monophosphate + Gd1B + Proton in the cytoplasm. Alpha-N-Acetylneuraminate Alpha-2, 8-Sialyltransferase, encoded by St8sia1.
- Gibberellin A2 + Water -> N-Acetyl-D-Galactosamine + Galactosyl Glucosyl Ceramide in the cytoplasm. Beta-N-Acetylhexosaminidase, encoded by Hexa.
- Cytidine-5'-Monophosphate-N-Acetyl-Beta-Neuraminate + Gibberellin A2 -> Cytidine 5'-Monophosphate + N-Acetyl-Beta-D-Galactosaminyl-(1->4)-[Alpha-N-Acetylneuraminosyl-(2->3)]-Beta-D-Galactosyl-Beta-D-Glucosyl-(1<->1)-Ceramide Anion + Proton in the cytoplasm. Lactosylceramide Alpha-2, 3-Sialyltransferase, encoded by St6galnac2.
- Cytidine-5'-Monophosphate-N-Acetyl-Beta-Neuraminate + Gibberellin A2 -> Cytidine 5'-Monophosphate + N-Acetyl-Beta-D-Galactosaminyl-(1->4)-[Alpha-N-Acetylneuraminosyl-(2->3)]-Beta-D-Galactosyl-Beta-D-Glucosyl-(1<->1)-Ceramide Anion + Proton in the cytoplasm. Lactosylceramide Alpha-2, 3-Sialyltransferase, encoded by St3gal5.
- Gibberellin A1 + Water -> Gibberellin A2 + D-Galactose in the cytoplasm. Beta-Galactosidase, encoded by Glb1l.
- Gibberellin A1 + Water -> Gibberellin A2 + D-Galactose in the cytoplasm. Beta-Galactosidase, encoded by Glb1.
- Cytidine-5'-Monophosphate-N-Acetyl-Beta-Neuraminate + Gibberellin A1 -> Cytidine 5'-Monophosphate + Ganglioside Gm1 + Proton in the cytoplasm. Lactosylceramide Alpha-2, 3-Sialyltransferase, encoded by St3gal5.
- N-Acylsphingosine + Uridine-5'-Diphosphate-D-Galactose -> D-Galactosyl-N-Acylsphingosine + Proton + Uridine Diphosphate in the extracellular. N-Acylsphingosine Galactosyltransferase, no gene assigned.
- N-Acylsphingosine + Uridine-5'-Diphosphate-D-Galactose -> D-Galactosyl-N-Acylsphingosine + Proton + Uridine Diphosphate in the Golgi. N-Acylsphingosine Galactosyltransferase, no gene assigned.
- D-Galactosyl-N-Acylsphingosine + Uridine-5'-Diphosphate-D-Galactose -> Digalactosylceramide + Proton + Uridine Diphosphate in the Golgi. UDP-GlcNAc:betaGal beta-1,3-N-acetylglucosaminyltransferase 3, Golgi apparatus, encoded by B4galt6.
- N-Acylsphingosine + Uridine-5'-Diphosphate-D-Galactose -> D-Galactosyl-N-Acylsphingosine + Proton + Uridine Diphosphate in the nucleus. N-Acylsphingosine Galactosyltransferase, no gene assigned.
- N-Acylsphingosine + Uridine-5'-Diphosphate-D-Galactose -> D-Galactosyl-N-Acylsphingosine + Proton + Uridine Diphosphate in the endoplasmic_reticulum. N-Acylsphingosine Galactosyltransferase, encoded by Ugt8a.
- N-Acylsphingosine + Uridine-5'-Diphosphate-D-Galactose -> D-Galactosyl-N-Acylsphingosine + Proton + Uridine Diphosphate in the endoplasmic_reticulum. N-Acylsphingosine Galactosyltransferase, encoded by B4galt6.
- Psychosine + Water -> D-Galactose + Sphingosine in the lysosome. Galactosylceramidase, encoded by Galc.
- Water + Trihexosyl Ceramide -> D-Galactose + Galactosyl Glucosyl Ceramide in the cytoplasm. Alpha-Galactosidase, encoded by Gla.
- Trihexosyl Ceramide + Uridine-5'-Diphosphate-N-Acetyl-D-Galactosamine -> Globoside + Proton + Uridine Diphosphate in the cytoplasm. Globotriaosylceramide 3-Beta-N-Acetylgalactosaminyltransferase, encoded by B3galnt1.
- Globoside + Water -> N-Acetyl-D-Galactosamine + Trihexosyl Ceramide in the cytoplasm. Beta-N-Acetylhexosaminidase, encoded by Hexb.
- Globoside + Water -> N-Acetyl-D-Galactosamine + Trihexosyl Ceramide in the cytoplasm. Beta-N-Acetylhexosaminidase, encoded by Hexd.
- Globoside + Water -> N-Acetyl-D-Galactosamine + Trihexosyl Ceramide in the cytoplasm. Beta-N-Acetylhexosaminidase, encoded by Hexa.
- Globoside + Uridine-5'-Diphosphate-N-Acetyl-D-Galactosamine -> N-Acetyl-D-galactosaminyl-N-Acetyl-D-galactosaminyl-1,3-D-galactosyl-1,4-D-galactosyl-1,4-D-glucosylceramide + Proton + Uridine Diphosphate in the cytoplasm. Globoside Alpha-N-Acetylgalactosaminyltransferase, encoded by Gbgt1.
- N-Acetyl-D-galactosaminyl-N-Acetyl-D-galactosaminyl-1,3-D-galactosyl-1,4-D-galactosyl-1,4-D-glucosylceramide + Water -> N-Acetyl-D-Galactosamine + Globoside in the cytoplasm. Alpha-N-Acetylgalactosaminidase, encoded by Naga.
- Trihexosyl Ceramide + Uridine-5'-Diphosphate-N-Acetyl-D-Galactosamine -> Globoside + Proton + Uridine Diphosphate in the lysosome. Globotriaosylceramide 3-Beta-N-Acetylgalactosaminyltransferase, encoded by B3galnt1.
- Globoside + Water -> N-Acetyl-D-Galactosamine + Trihexosyl Ceramide in the lysosome. Beta-N-Acetylhexosaminidase, encoded by Hexb.
- Globoside + Water -> N-Acetyl-D-Galactosamine + Trihexosyl Ceramide in the lysosome. Beta-N-Acetylhexosaminidase, encoded by Hexd.
- Globoside + Water -> N-Acetyl-D-Galactosamine + Trihexosyl Ceramide in the lysosome. Beta-N-Acetylhexosaminidase, encoded by Hexa.

Genes: B4galt6, Galc, Gla, B3galnt1, Hexb, Hexd, Hexa, Gbgt1, Naga, B4galnt1, B3galt4, St3gal1, St3gal4, St3gal2, Lct, Glb1l, Glb1, St3gal5, St8sia5, St6galnac5, St6galnac4, St6galnac6, St6galnac3, Neu2, Neu3, Neu4, Neu1, Gm2a, St8sia1, St6galnac2, B3gnt5, B3galt2, B3galt1, B3galt5, Fut1, Fut2, Abo, B4galt1, B4galt2, B4galt4, B4galt3, St3gal6, Fut9, Fut7, Fut4, B3gnt2, B4gat1, B3gnt4, B3gnt3, Gcnt2, Ugt8a

Subsystem: Glycosphingolipid metabolism